One subsystem of 774.13 (emmamglass/PATHGENN), a genome-scale metabolic model of Bartonella bacilliformis: 4 reactions and 2 genes.
The model file names no subsystems; reactions are grouped by the subsystem or pathway that their identifiers have in BiGG, VMH, KEGG or MetaCyc, so a group may be only a fragment of its pathway.
The model names genes by KEGG entries, such as bbk:BARBAKC583_1050. These are probably homologs, not this organism's own genes.

1. 4-Glutathionyl Cyclophosphamide Hydrolase, EC 2.5.1.18
   Aldophosphamide + GSH <=> 4-Glutathionyl cyclophosphamide + H2O  (cytosol)
   Genes: bbk:BARBAKC583_1050

2. 2-phenyl-1,3-propanediol monocarbamate:NAD+ oxidoreductase, EC 1.1.1.1
   2-Phenyl-1,3-propanediol monocarbamate + NAD <=> 3-Carbamoyl-2-phenylpropionaldehyde + NADH + H+  (cytosol)
   Genes: bqu:BQ05280

3. 4-hydroxy-5-phenyltetrahydro-1,3-oxazin-2-one:NAD+ oxidoreductase, EC 1.1.1.1
   4-Hydroxy-5-phenyltetrahydro-1,3-oxazin-2-one + NAD => 5-Phenyl-1,3-oxazinane-2,4-dione + NADH + H+  (cytosol)
   Genes: bqu:BQ05280

4. alcophosphamide:NAD+ oxidoreductase, EC 1.1.1.1
   NADH + H+ + Aldophosphamide <=> Alcophosphamide + NAD  (cytosol)
   Genes: bqu:BQ05280

Genes: bbk:BARBAKC583_1050, bqu:BQ05280

Subsystem: Drug metabolism - cytochrome P450